One subsystem of AGORA2 Escherichia coli P0304777 10, a genome-scale metabolic model of Escherichia coli P0304777 10, version 2.01: 14 reactions and 13 genes.

1. 3,4-Dihydroxy-2-butanone-4-phosphate synthase, EC 4.1.99.12
   D-ribulose 5-phosphate(2-) -> 3,4-dihydroxy-2-butanone 4-phosphate + Formate + H+  (cytosol)
   Genes: 1116171.3.3719_6.peg
   MetaNetX MNXR26412

2. riboflavin synthase, EC 2.5.1.9
   4-(1-D-Ribitylamino)-5-aminouracil + 3,4-dihydroxy-2-butanone 4-phosphate -> 6,7-Dimethyl-8-(1-D-ribityl)lumazine + 2 H2O + phosphate  (cytosol)
   Genes: 1116171.3.822_8.peg
   MetaNetX MNXR82301

3. riboflavin synthase, EC 2.5.1.9
   2 6,7-Dimethyl-8-(1-D-ribityl)lumazine -> 4-(1-D-Ribitylamino)-5-aminouracil + Riboflavin  (cytosol)
   Genes: 1116171.3.2178_10.peg
   MetaNetX MNXR84099

4. Riboflavin Kinase, EC 2.7.1.26
   ATP + Riboflavin -> ADP + FMN + H+  (cytosol)
   Genes: 1116171.3.434_19_17.peg
   KEGG R00549; MetaNetX MNXR103429

5. FMN Adenylyltransferase, EC 2.7.7.2
   ATP + FMN + H+ -> FAD + Diphosphate  (cytosol)
   Genes: 1116171.3.434_19_17.peg
   Rhea 17240; KEGG R00161; MetaNetX MNXR95501

6. FMN reductase, EC 1.5.1.29
   FMN + H+ + NADH -> Reduced FMN + NAD+  (cytosol)
   Genes: ECP030477710_RS07000
   MetaNetX MNXR69003

7. diaminohydroxyphosphoribosylaminopryrimidine deaminase (25drapp), EC 3.5.4.26
   2,5-Diamino-6-(ribosylamino)-4-(3H)-pyrimidinone 5-phosphate + H2O + H+ -> 5-Amino-6-(5-phosphoribosylamino)uracil + Ammonium  (cytosol)
   Genes: 1116171.3.821_2_5.peg

8. 5-amino-6-(5-phosphoribosylamino)uracil reductase, EC 1.1.1.193
   5-Amino-6-(5-phosphoribosylamino)uracil + H+ + NADPH -> 5-Amino-6-(5-phosphoribitylamino)uracil + NADP+  (cytosol)
   Genes: 1116171.3.821_2_5.peg
   MetaNetX MNXR745

9. pyrimidine phosphatase, EC 3.1.3.-
   5-Amino-6-(5-phosphoribitylamino)uracil + H2O -> 4-(1-D-Ribitylamino)-5-aminouracil + phosphate  (cytosol)
   MetaNetX MNXR4352

10. Ferroxidase, EC 1.16.3.1
   4 Fe2+ + 4 H+ + O2 -> 4 Fe3+ + 2 H2O  (cytosol)
   Genes: ECP030477710_RS06310
   MetaNetX MNXR2250

11. GTP cyclohydrolase II, EC 3.5.4.25
   GTP + 3 H2O -> 2,5-Diamino-6-hydroxy-4-(5-phosphoribosylamino)-pyrimidine + Formate + 2 H+ + Diphosphate  (cytosol)
   Genes: 1116171.3.1768.peg
   MetaNetX MNXR2835

12. diaminohydroxyphosphoribosylaminopyrimidine deaminase, EC 3.5.4.26
   2,5-Diamino-6-hydroxy-4-(5-phosphoribosylamino)-pyrimidine + H2O + H+ -> 5-Amino-6-(5-phosphoribosylamino)uracil + Ammonium  (cytosol)
   Genes: ECP030477710_RS04105 and ECP030477710_RS04105
   MetaNetX MNXR82287

13. GTP diphosphokinase, EC 2.7.6.5
   ATP + GTP -> AMP + Guanosine 3-diphosphate 5-triphosphate + H+  (cytosol)
   Genes: ECP030477710_RS17140 or ECP030477710_RS21625
   MetaNetX MNXR69192

14. 5-Nucleotidase (dTMP), EC 3.1.3.35, 3.1.3.5, 3.1.3.89
   H2O + NMN -> phosphate + N-Ribosylnicotinamide  (cytosol)
   Genes: ECP030477710_RS04440 or ECP030477710_RS24050
   MetaNetX MNXR15016

Genes: 1116171.3.821_2_5.peg, 1116171.3.3719_6.peg, ECP030477710_RS04105, ECP030477710_RS06310, 1116171.3.434_19_17.peg, ECP030477710_RS07000, 1116171.3.1768.peg, ECP030477710_RS17140, ECP030477710_RS21625, ECP030477710_RS04440, ECP030477710_RS24050, 1116171.3.822_8.peg, 1116171.3.2178_10.peg

Subsystem: Vitamin B2 metabolism